One subsystem of Model Exported from COBRA Toolbox (emilpaulitz/PCM), a genome-scale metabolic model of Arabidopsis thaliana: 5 reactions and 3 genes.

1. R11228, EC 1.14.15.17
   H2O, water + Epoxypheophorbide a <-> Red chlorophyll catabolite  (chloroplast)
   Genes: none (spontaneous)

2. primary fluorescent chlorophyll catabolite:ferredoxin oxidoreductase, EC 1.3.7.12
   2 Oxidized ferredoxin + Primary fluorescent chlorophyll catabolite <-> 2 H+, proton + 2 Reduced ferredoxin + Red chlorophyll catabolite  (chloroplast)
   Genes: ACD2

3. pheophorbide-a,ferredoxin:oxygen oxidoreductase (biladiene-forming), EC 1.14.15.17
   O2, oxygen + 2 H+, proton + 2 Reduced ferredoxin + Pheophorbide a -> 2 Oxidized ferredoxin + Red chlorophyll catabolite  (chloroplast)
   Genes: ACD1
   Note: Imported from aragem model, gpr from Uniprot

4. chlorophyllide magnesium-lyase (pheophorbide-forming), EC 4.99.1.10
   4 H+, proton + Chlorophyllide a <-> Magnesium_cation + Pheophorbide a  (chloroplast)
   Genes: AT4G11910

5. Transport of primary fluorescent chlorophyll catabolite to rest of the cell
   Primary fluorescent chlorophyll catabolite [chloroplast] -> Primary fluorescent chlorophyll catabolite [cytosol]

Subsystem: chlorophyll degradation